2702.99 (emmamglass/bacterialvaginosis_interactions): Glycerophospholipid metabolism
Organism: Gardnerella vaginalis
6 reactions and 5 genes.
The model file names no subsystems; reactions are grouped by the subsystem or pathway that their identifiers have in BiGG, VMH, KEGG or MetaCyc, so a group may be only a fragment of its pathway.
Gene identifiers with a prefix, such as gvh:HMPREF9231_1244, appear to be sequence matches in KEGG and can belong to other species.

1. 1.1.1.8-RXN (rxn37873_c), EC 1.1.1.94
   NAD + Glycerol-3-phosphate <-> Glycerone-phosphate + NADH + H+  (cytosol)
   Genes: gvh:HMPREF9231_1244

2. Glycerol-3-Phosphate Dehydrogenase (Nad(P)+)-(Nadp) (rxn31786_c), EC 1.1.1.94
   NADP + Glycerol-3-phosphate <-> NADPH + H+ + Glycerone-phosphate  (cytosol)
   Genes: gvh:HMPREF9231_1244

3. CTP:phosphatidate cytidyltransferase (rxn06043_c), EC 2.7.7.41
   CTP + 1,2-diacyl-sn-glycerol 3-phosphate <-> PPi + CDP-diacylglycerol  (cytosol)
   Genes: gvg:HMPREF0421_20811

4. Cdp-Diacylglycerol:Phosphatidylglycerol 3-Phosphatidyltransferase (rxn06081_c), EC 2.7.8.-
   CDP-diacylglycerol + Phosphatidylglycerol <-> Cardiolipin + CMP + H+  (cytosol)
   Genes: gvg:HMPREF0421_20814

5. CDPdiacylglycerol:sn-glycerol-3-phosphate 3-phosphatidyltransferase (rxn06045_c), EC 2.7.8.5
   Glycerol-3-phosphate + CDP-diacylglycerol <-> Phosphatidylglycerophosphate + CMP + H+  (cytosol)
   Genes: gvh:HMPREF9231_0710 or gvg:HMPREF0421_20870

6. CTP:sn-glycerol-3-phosphate cytidylyltransferase (rxn00621_c), EC 2.7.7.39
   CTP + Glycerol-3-phosphate <-> CDPglycerol + PPi  (cytosol)